# Metabolic pathways - Aeromonas veronii TH0426 (part 4 of 9)
KEGG pathway avo01100
Organism: Aeromonas veronii TH0426 (Prokaryotes > Bacteria > other Gammaproteobacteria > Aeromonas)
The steps and any description are KEGG's general ones. This genome's genes are matched to them by orthology.

ADP-LDmanHep biosynthesis, sedoheptulose-7P => ADP-LDmanHep (module M00064, complete in this genome)
Step 2: D-glycero-beta-D-manno-Heptose 7-phosphate <=> D-glycero-beta-D-manno-Heptose 1,7-bisphosphate. ATP + D-glycero-beta-D-manno-Heptose 7-phosphate <=> ADP + D-glycero-beta-D-manno-Heptose 1,7-bisphosphate (R05646, EC 2.7.1.167). Catalysed by D-beta-D-heptose 7-phosphate kinase / D-beta-D-heptose 1-phosphate adenosyltransferase: AMS64_03980.
Step 3: D-glycero-beta-D-manno-Heptose 1,7-bisphosphate <=> D-glycero-beta-D-manno-Heptose 1-phosphate. D-glycero-beta-D-manno-Heptose 1,7-bisphosphate + H2O <=> D-glycero-beta-D-manno-Heptose 1-phosphate + Orthophosphate (R05647, EC 3.1.3.82). Catalysed by D-glycero-D-manno-heptose 1,7-bisphosphate phosphatase: AMS64_21685.
Step 4: D-glycero-beta-D-manno-Heptose 1-phosphate <=> ADP-D-glycero-beta-D-manno-heptose. ATP + D-glycero-beta-D-manno-Heptose 1-phosphate <=> Diphosphate + ADP-D-glycero-beta-D-manno-heptose (R05644, EC 2.7.7.70). Catalysed by D-beta-D-heptose 7-phosphate kinase / D-beta-D-heptose 1-phosphate adenosyltransferase: AMS64_03980.
Step 5: ADP-D-glycero-beta-D-manno-heptose <=> ADP-L-glycero-beta-D-manno-heptose (R05176, EC 5.1.3.20). Catalysed by ADP-L-glycero-D-manno-heptose 6-epimerase: AMS64_01375.

Tyrosine degradation, tyrosine => homogentisate (module M00044, complete in this genome)
Step 1: L-Tyrosine <=> 3-(4-Hydroxyphenyl)pyruvate. L-Tyrosine + 2-Oxoglutarate <=> 3-(4-Hydroxyphenyl)pyruvate + L-Glutamate (R00734, EC 2.6.1.1, 2.6.1.57, 2.6.1.9). Catalysed by aspartate aminotransferase: AMS64_12375; histidinol-phosphate aminotransferase: AMS64_09100; aromatic-amino-acid transaminase: AMS64_20525.
Step 2: 3-(4-Hydroxyphenyl)pyruvate <=> Homogentisate. 3-(4-Hydroxyphenyl)pyruvate + Oxygen <=> Homogentisate + CO2 (R02521, EC 1.13.11.27). Catalysed by 4-hydroxyphenylpyruvate dioxygenase: AMS64_14680.
Step 3: Homogentisate <=> 4-Maleylacetoacetate. Homogentisate + Oxygen <=> 4-Maleylacetoacetate (R02519, EC 1.13.11.5). Catalysed by homogentisate 1,2-dioxygenase: AMS64_14675.
Step 4: 4-Maleylacetoacetate <=> 4-Fumarylacetoacetate (R03181, EC 5.2.1.2). Catalysed by maleylacetoacetate isomerase: AMS64_14665.
Step 5: 4-Fumarylacetoacetate <=> Acetoacetate + Fumarate. Acetoacetate + Fumarate <=> 4-Fumarylacetoacetate + H2O (R01364, EC 3.7.1.2). Catalysed by fumarylacetoacetate (FAA) hydrolase: AMS64_14670.

NAD biosynthesis, aspartate => quinolinate => NAD (module M00115, complete in this genome)
Step 1: L-Aspartate <=> Iminoaspartate. L-Aspartate + Oxygen <=> Iminoaspartate + Hydrogen peroxide (R00481, EC 1.4.3.16). Catalysed by L-aspartate oxidase: AMS64_05450.
Step 2: Iminoaspartate <=> Quinolinate. Quinolinate + 2 H2O + Orthophosphate <=> Iminoaspartate + Glycerone phosphate (R04292, EC 2.5.1.72). Catalysed by quinolinate synthase: AMS64_04660.
Step 3: Quinolinate <=> Nicotinate D-ribonucleotide. Nicotinate D-ribonucleotide + Diphosphate + CO2 <=> Quinolinate + 5-Phospho-alpha-D-ribose 1-diphosphate (R03348, EC 2.4.2.19). Catalysed by nicotinate-nucleotide pyrophosphorylase (carboxylating): AMS64_03330.
Step 4: Nicotinate D-ribonucleotide <=> Deamino-NAD+. ATP + Nicotinate D-ribonucleotide <=> Diphosphate + Deamino-NAD+ (R03005, EC 2.7.7.18). Catalysed by nicotinate-nucleotide adenylyltransferase: AMS64_06215.
Step 5: Deamino-NAD+ <=> NAD+. ATP + Deamino-NAD+ + L-Glutamine + H2O <=> AMP + Diphosphate + NAD+ + L-Glutamate (R00257, EC 6.3.5.1). Catalysed by NAD+ synthase (glutamine-hydrolysing): AMS64_20140.

Pentose phosphate pathway, non-oxidative phase, fructose-6P => ribose-5P (module M00007, complete in this genome)
Step 1: D-Fructose 6-phosphate + D-Glyceraldehyde 3-phosphate <=> D-Erythrose 4-phosphate + D-Xylulose 5-phosphate (R01067, EC 2.2.1.1). Catalysed by transketolase: AMS64_17875.
Step 2: D-Erythrose 4-phosphate + D-Fructose 6-phosphate <=> Sedoheptulose 7-phosphate + D-Glyceraldehyde 3-phosphate. Sedoheptulose 7-phosphate + D-Glyceraldehyde 3-phosphate <=> D-Erythrose 4-phosphate + D-Fructose 6-phosphate (R08575, EC 2.2.1.2). Catalysed by transaldolase: AMS64_17950.
Step 3: Sedoheptulose 7-phosphate + D-Glyceraldehyde 3-phosphate <=> D-Ribose 5-phosphate + D-Xylulose 5-phosphate (R01641, EC 2.2.1.1). Catalysed by transketolase: AMS64_17875.
Step 4: D-Xylulose 5-phosphate <=> D-Ribulose 5-phosphate. D-Ribulose 5-phosphate <=> D-Xylulose 5-phosphate (R01529, EC 5.1.3.1). Catalysed by ribulose-phosphate 3-epimerase: AMS64_06615.
Step 5: D-Ribulose 5-phosphate <=> D-Ribose 5-phosphate. D-Ribose 5-phosphate <=> D-Ribulose 5-phosphate (R01056, EC 5.3.1.6). Catalysed by ribose 5-phosphate isomerase A: AMS64_12685.

Coenzyme A biosynthesis, pantothenate => CoA (module M00120, complete in this genome)
Step 1: Pantothenate <=> D-4'-Phosphopantothenate. ATP + Pantothenate <=> ADP + D-4'-Phosphopantothenate (R03018, EC 2.7.1.33). Catalysed by type I pantothenate kinase: AMS64_21795.
Step 2: D-4'-Phosphopantothenate <=> (R)-4'-Phosphopantothenoyl-L-cysteine. CTP + D-4'-Phosphopantothenate + L-Cysteine <=> CMP + Diphosphate + (R)-4'-Phosphopantothenoyl-L-cysteine (R04231, EC 6.3.2.5). Catalysed by phosphopantothenoylcysteine decarboxylase / phosphopantothenate---cysteine ligase: AMS64_01150.
Step 3: (R)-4'-Phosphopantothenoyl-L-cysteine <=> Pantetheine 4'-phosphate. (R)-4'-Phosphopantothenoyl-L-cysteine <=> Pantetheine 4'-phosphate + CO2 (R03269, EC 4.1.1.36). Catalysed by phosphopantothenoylcysteine decarboxylase / phosphopantothenate---cysteine ligase: AMS64_01150.
Step 4: Pantetheine 4'-phosphate <=> Dephospho-CoA. ATP + Pantetheine 4'-phosphate <=> Diphosphate + Dephospho-CoA (R03035, EC 2.7.7.3). Catalysed by pantetheine-phosphate adenylyltransferase: AMS64_01185.
Step 5: Dephospho-CoA <=> CoA. ATP + Dephospho-CoA <=> ADP + CoA (R00130, EC 2.7.1.24). Catalysed by dephospho-CoA kinase: coaE (AMS64_03305).

Biotin biosynthesis, pimeloyl-ACP/CoA => biotin (module M00123, complete in this genome)
Step 1: Pimeloyl-[acyl-carrier protein] <=> 8-Amino-7-oxononanoate. Pimeloyl-[acyl-carrier protein] + L-Alanine <=> 8-Amino-7-oxononanoate + Acyl-carrier protein + CO2 (R10124, EC 2.3.1.47). Catalysed by 8-amino-7-oxononanoate synthase: AMS64_16250.
Step 2: New starting compound: Pimeloyl-CoA <=> 8-Amino-7-oxononanoate. Pimeloyl-CoA + L-Alanine <=> 8-Amino-7-oxononanoate + CoA + CO2 (R03210, EC 2.3.1.47). Catalysed by 8-amino-7-oxononanoate synthase: AMS64_16250.
Step 3: 8-Amino-7-oxononanoate <=> 7,8-Diaminononanoate. S-Adenosyl-L-methionine + 8-Amino-7-oxononanoate <=> S-Adenosyl-4-methylthio-2-oxobutanoate + 7,8-Diaminononanoate (R03231, EC 2.6.1.62). Catalysed by adenosylmethionine---8-amino-7-oxononanoate aminotransferase: AMS64_16260.
Step 4: 7,8-Diaminononanoate <=> Dethiobiotin. ATP + 7,8-Diaminononanoate + CO2 <=> ADP + Orthophosphate + Dethiobiotin (R03182, EC 6.3.3.3). Catalysed by dethiobiotin synthetase: bioD (AMS64_16240).
Step 5: Dethiobiotin <=> Biotin. Dethiobiotin + Sulfur donor + 2 S-Adenosyl-L-methionine + 2 e- + 2 H+ <=> Biotin + 2 L-Methionine + 2 5'-Deoxyadenosine (R01078, EC 2.8.1.6). Catalysed by biotin synthase: AMS64_16255.

Molybdenum cofactor biosynthesis, GTP => molybdenum cofactor (module M00880, complete in this genome)
Step 1: GTP <=> (8S)-3',8-Cyclo-7,8-dihydroguanosine 5'-triphosphate. GTP + S-Adenosyl-L-methionine + Reduced acceptor <=> (8S)-3',8-Cyclo-7,8-dihydroguanosine 5'-triphosphate + 5'-Deoxyadenosine + L-Methionine + Acceptor (R09394, EC 4.1.99.22). Catalysed by GTP 3',8-cyclase: moaA (AMS64_13510).
Step 2: (8S)-3',8-Cyclo-7,8-dihydroguanosine 5'-triphosphate <=> Precursor Z. (8S)-3',8-Cyclo-7,8-dihydroguanosine 5'-triphosphate + H2O <=> Precursor Z + Diphosphate (R11372, EC 4.6.1.17). Catalysed by cyclic pyranopterin monophosphate synthase: moaC (AMS64_13465).
Step 3: Precursor Z <=> Molybdopterin. Precursor Z + 2 Thiocarboxy-[sulfur-carrier protein] <=> Molybdopterin + 2 Sulfur-carrier protein (R09395, EC 2.8.1.12). Catalysed by molybdopterin synthase catalytic subunit: AMS64_13455.
Step 4: Molybdopterin <=> Adenylated molybdopterin. ATP + Molybdopterin <=> Diphosphate + Adenylated molybdopterin (R09726, EC 2.7.7.75). Catalysed by molybdopterin adenylyltransferase: AMS64_13470; molybdopterin adenylyltransferase: AMS64_06045.
Step 5: Adenylated molybdopterin <=> Molybdoenzyme molybdenum cofactor. Adenylated molybdopterin + Molybdate <=> Molybdoenzyme molybdenum cofactor + AMP + H2O (R09735, EC 2.10.1.1). Catalysed by molybdopterin molybdotransferase: AMS64_07105, AMS64_13395.

GABA (gamma-Aminobutyrate) shunt (module M00027, complete in this genome)
Step 1: L-Glutamate <=> 4-Aminobutanoate. L-Glutamate <=> 4-Aminobutanoate + CO2 (R00261, EC 4.1.1.15). Catalysed by glutamate decarboxylase: AMS64_05520.
Step 2: 4-Aminobutanoate <=> Succinate semialdehyde. 4-Aminobutanoate + 2-Oxoglutarate <=> Succinate semialdehyde + L-Glutamate (R01648, EC 2.6.1.19). Catalysed by 4-aminobutyrate aminotransferase / (S)-3-amino-2-methylpropionate transaminase / 5-aminovalerate transaminase: AMS64_17070.
Step 3: Succinate semialdehyde <=> Succinate. Succinate semialdehyde + NAD+ + H2O <=> Succinate + NADH + H+ (R00713, EC 1.2.1.16). Catalysed by succinate-semialdehyde dehydrogenase / glutarate-semialdehyde dehydrogenase: gabD (AMS64_17065). Alternatively: Succinate semialdehyde + NADP+ + H2O <=> Succinate + NADPH + H+ (R00714, EC 1.2.1.16, 1.2.1.79). Catalysed by succinate-semialdehyde dehydrogenase / glutarate-semialdehyde dehydrogenase: gabD.

Adenine ribonucleotide biosynthesis, IMP => ADP,ATP (module M00049, complete in this genome)
Step 1: IMP <=> N6-(1,2-Dicarboxyethyl)-AMP. GTP + IMP + L-Aspartate <=> GDP + Orthophosphate + N6-(1,2-Dicarboxyethyl)-AMP (R01135, EC 6.3.4.4). Catalysed by adenylosuccinate synthase: AMS64_06885.
Step 2: N6-(1,2-Dicarboxyethyl)-AMP <=> AMP. N6-(1,2-Dicarboxyethyl)-AMP <=> Fumarate + AMP (R01083, EC 4.3.2.2). Catalysed by adenylosuccinate lyase: AMS64_07580.
Step 3: AMP <=> ADP. ATP + AMP <=> 2 ADP (R00127, EC 2.7.4.3). Catalysed by adenylate kinase: AMS64_11105.
Step 4: ADP <=> ATP. ATP + NDP <=> ADP + Nucleoside triphosphate (R00331, EC 2.7.4.6). Catalysed by nucleoside-diphosphate kinase: AMS64_11615.

CMP-KDO biosynthesis, ribulose-5P => CMP-KDO (module M00063, complete in this genome)
Step 1: D-Ribulose 5-phosphate <=> D-Arabinose 5-phosphate. D-Arabinose 5-phosphate <=> D-Ribulose 5-phosphate (R01530, EC 5.3.1.13). Catalysed by arabinose-5-phosphate isomerase: AMS64_02800.
Step 2: D-Arabinose 5-phosphate <=> 3-Deoxy-D-manno-octulosonate 8-phosphate. 3-Deoxy-D-manno-octulosonate 8-phosphate + Orthophosphate <=> Phosphoenolpyruvate + D-Arabinose 5-phosphate + H2O (R03254, EC 2.5.1.55). Catalysed by 2-dehydro-3-deoxyphosphooctonate aldolase (KDO 8-P synthase): AMS64_06840.
Step 3: 3-Deoxy-D-manno-octulosonate 8-phosphate <=> 3-Deoxy-D-manno-octulosonate. 3-Deoxy-D-manno-octulosonate 8-phosphate + H2O <=> 3-Deoxy-D-manno-octulosonate + Orthophosphate (R03350, EC 3.1.3.45). Catalysed by 3-deoxy-D-manno-octulosonate 8-phosphate phosphatase (KDO 8-P phosphatase): AMS64_02805.
Step 4: 3-Deoxy-D-manno-octulosonate <=> CMP-3-deoxy-D-manno-octulosonate. CTP + 3-Deoxy-D-manno-octulosonate <=> Diphosphate + CMP-3-deoxy-D-manno-octulosonate (R03351, EC 2.7.7.38). Catalysed by 3-deoxy-manno-octulosonate cytidylyltransferase (CMP-KDO synthetase): AMS64_12340.

C1-unit interconversion, prokaryotes (module M00140, complete in this genome)
Step 1: Tetrahydrofolate <=> 5,10-Methylenetetrahydrofolate. 5,10-Methylenetetrahydrofolate + Glycine + H2O <=> Tetrahydrofolate + L-Serine (R00945, EC 2.1.2.1). Catalysed by glycine hydroxymethyltransferase: glyA (AMS64_18930).
Step 2: 5,10-Methylenetetrahydrofolate <=> 5,10-Methenyltetrahydrofolate. 5,10-Methylenetetrahydrofolate + NADP+ <=> 5,10-Methenyltetrahydrofolate + NADPH (R01220, EC 1.5.1.5). Catalysed by methylenetetrahydrofolate dehydrogenase (NADP+) / methenyltetrahydrofolate cyclohydrolase: AMS64_11200.
Step 3: 5,10-Methenyltetrahydrofolate <=> 10-Formyltetrahydrofolate. 5,10-Methenyltetrahydrofolate + H2O <=> 10-Formyltetrahydrofolate + H+ (R01655, EC 3.5.4.9). Catalysed by methylenetetrahydrofolate dehydrogenase (NADP+) / methenyltetrahydrofolate cyclohydrolase: AMS64_11200.
Step 4: 10-Formyltetrahydrofolate <=> Tetrahydrofolate. Tetrahydrofolate + Formate + ATP <=> ADP + Orthophosphate + 10-Formyltetrahydrofolate (R00943, EC 6.3.4.3). Catalysed by formate--tetrahydrofolate ligase: AMS64_13375.

Histidine degradation, histidine => N-formiminoglutamate => glutamate (module M00045, complete in this genome)
Step 1: L-Histidine <=> Urocanate. L-Histidine <=> Urocanate + Ammonia (R01168, EC 4.3.1.3). Catalysed by histidine ammonia-lyase: AMS64_21465.
Step 2: Urocanate <=> 4-Imidazolone-5-propanoate. 4-Imidazolone-5-propanoate <=> Urocanate + H2O (R02914, EC 4.2.1.49). Catalysed by urocanate hydratase: AMS64_21470.
Step 3: 4-Imidazolone-5-propanoate <=> N-Formimino-L-glutamate. 4-Imidazolone-5-propanoate + H2O <=> N-Formimino-L-glutamate (R02288, EC 3.5.2.7). Catalysed by imidazolonepropionase: AMS64_21480.
Step 4: N-Formimino-L-glutamate <=> N-Formyl-L-glutamate. Reaction R02286. No gene is listed for this step.
Step 5: N-Formyl-L-glutamate <=> L-Glutamate. Reaction R00525. No gene is listed for this step.
* Alternative to steps 4-5: N-Formimino-L-glutamate <=> L-Glutamate. N-Formimino-L-glutamate + H2O <=> L-Glutamate + Formamide (R02285, EC 3.5.3.8). Catalysed by formiminoglutamase: AMS64_21475.

Assimilatory sulfate reduction, sulfate => H2S (module M00176, complete in this genome)
Step 1: Sulfate <=> Adenylyl sulfate. ATP + Sulfate <=> Diphosphate + Adenylyl sulfate (R00529, EC 2.7.7.4). Catalysed by sulfate adenylyltransferase subunit 1: AMS64_04690; sulfate adenylyltransferase subunit 2: AMS64_04685.
Step 2: Adenylyl sulfate <=> 3'-Phosphoadenylyl sulfate. ATP + Adenylyl sulfate <=> ADP + 3'-Phosphoadenylyl sulfate (R00509, EC 2.7.1.25). Catalysed by adenylylsulfate kinase: AMS64_04700.
Step 3: 3'-Phosphoadenylyl sulfate <=> Sulfite. Thioredoxin + 3'-Phosphoadenylyl sulfate <=> Thioredoxin disulfide + Sulfite + Adenosine 3',5'-bisphosphate (R02021, EC 1.8.4.8). Catalysed by phosphoadenosine phosphosulfate reductase: AMS64_06070.
Step 4: Sulfite <=> Hydrogen sulfide. Hydrogen sulfide + 3 NADP+ + 3 H2O <=> Sulfite + 3 NADPH + 3 H+ (R00858, EC 1.8.1.2). Catalysed by sulfite reductase (NADPH) flavoprotein alpha-component: AMS64_06080; sulfite reductase (NADPH) hemoprotein beta-component: AMS64_06075; anaerobic sulfite reductase subunit C: AMS64_11490; anaerobic sulfite reductase subunit A: AMS64_11480; anaerobic sulfite reductase subunit B: AMS64_11485.

UDP-Glc biosynthesis, Glc => UDP-Glc (module M00549, complete in this genome)
Step 1: alpha-D-Glucose <=> alpha-D-Glucose 6-phosphate. Reaction R01786 (glk), as in step 1 of module M00001. Alternatively: Reaction R02189 (AMS64_19455), as in step 1 of module M00001.
Step 2: alpha-D-Glucose 6-phosphate <=> D-Glucose 1-phosphate. D-Glucose 1-phosphate <=> alpha-D-Glucose 6-phosphate (R00959, EC 5.4.2.2). Catalysed by phosphoglucomutase: AMS64_16065.
Step 3: D-Glucose 1-phosphate <=> UDP-glucose. UTP + D-Glucose 1-phosphate <=> Diphosphate + UDP-glucose (R00289, EC 2.7.7.9). Catalysed by UTP--glucose-1-phosphate uridylyltransferase: AMS64_19585.

Glycine cleavage system (module M00621, complete in this genome)
Step 1: Glycine + Lipoylprotein <=> [Protein]-S8-aminomethyldihydrolipoyllysine + CO2 (R03425, EC 1.4.4.2). Catalysed by glycine cleavage system P protein (glycine dehydrogenase): AMS64_14960.
Step 2: [Protein]-S8-aminomethyldihydrolipoyllysine + Tetrahydrofolate <=> Dihydrolipoylprotein + 5,10-Methylenetetrahydrofolate + Ammonia (R04125, EC 2.1.2.10). Catalysed by glycine cleavage system T protein (aminomethyltransferase): gcvT (AMS64_14970).
Step 3: Dihydrolipoylprotein <=> Lipoylprotein. Dihydrolipoylprotein + NAD+ <=> Lipoylprotein + NADH + H+ (R03815, EC 1.8.1.4). Catalysed by dihydrolipoyl dehydrogenase: AMS64_03360.
Step 4: From the substrate of step 2: Glycine + Tetrahydrofolate <=> Ammonia + 5,10-Methylenetetrahydrofolate. Glycine + Tetrahydrofolate + NAD+ <=> 5,10-Methylenetetrahydrofolate + Ammonia + CO2 + NADH + H+ (R01221, EC 1.4.1.27). Catalysed by glycine cleavage system P protein (glycine dehydrogenase): AMS64_14960; dihydrolipoyl dehydrogenase: AMS64_03360; glycine cleavage system T protein (aminomethyltransferase): gcvT; glycine cleavage system H protein: AMS64_14965.

Galactose degradation, Leloir pathway, galactose => alpha-D-glucose-1P (module M00632, complete in this genome)
Step 1: D-Galactose <=> alpha-D-Galactose (R10619, EC 5.1.3.3). Catalysed by aldose 1-epimerase: AMS64_01575.
Step 2: alpha-D-Galactose <=> alpha-D-Galactose 1-phosphate. ATP + alpha-D-Galactose <=> ADP + alpha-D-Galactose 1-phosphate (R01092, EC 2.7.1.6). Catalysed by galactokinase: AMS64_01580.
Step 3: alpha-D-Galactose 1-phosphate + UDP-glucose <=> UDP-alpha-D-galactose + D-Glucose 1-phosphate. UDP-glucose + alpha-D-Galactose 1-phosphate <=> D-Glucose 1-phosphate + UDP-alpha-D-galactose (R00955, EC 2.7.7.12). Catalysed by UDPglucose--hexose-1-phosphate uridylyltransferase: AMS64_01585.
Step 4: UDP-alpha-D-galactose <=> UDP-glucose. UDP-glucose <=> UDP-alpha-D-galactose (R00291, EC 5.1.3.2). Catalysed by UDP-glucose 4-epimerase: AMS64_01590, AMS64_04915.

Dissimilatory nitrate reduction, nitrate => ammonia (module M00530, complete in this genome)
Step 1: Nitrate <=> Nitrite. Nitrite + Acceptor + H2O <=> Nitrate + Reduced acceptor (R00798, EC 1.7.99.-). Catalysed by nitrate reductase (cytochrome): AMS64_13495; nitrate reductase (cytochrome), electron transfer subunit: AMS64_13480. Alternatively: 2 Ferrocytochrome + Nitrate <=> 2 Ferricytochrome + Nitrite + H2O (R03071, EC 1.9.6.1). Catalysed by nitrate reductase (cytochrome): AMS64_13495.
Step 2: Nitrite <=> Ammonia. Ammonia + 3 NAD+ + 2 H2O <=> Nitrite + 3 NADH + 3 H+ (R00787, EC 1.7.1.15). Catalysed by nitrite reductase (NADH) large subunit: AMS64_01530; nitrite reductase (NADH) small subunit: nirD (AMS64_01525). Alternatively: Ammonia + 2 H2O + 6 Ferricytochrome c <=> Nitrite + 6 Ferrocytochrome c + 6 H+ (R05712, EC 1.7.2.2). Catalysed by nitrite reductase (cytochrome c-552): nrfA (AMS64_08365).

Leucine biosynthesis, 2-oxoisovalerate => 2-oxoisocaproate (module M00432, complete in this genome)
Step 1: 3-Methyl-2-oxobutanoic acid + Acetyl-CoA <=> alpha-Isopropylmalate. alpha-Isopropylmalate + CoA <=> Acetyl-CoA + 3-Methyl-2-oxobutanoic acid + H2O (R01213, EC 2.3.3.13). Catalysed by 2-isopropylmalate synthase: AMS64_19685.
Step 2: alpha-Isopropylmalate => (2R,3S)-3-Isopropylmalate. alpha-Isopropylmalate <=> 2-Isopropylmaleate + H2O (R03968, EC 4.2.1.33). Catalysed by 3-isopropylmalate/(R)-2-methylmalate dehydratase large subunit: AMS64_19695; 3-isopropylmalate/(R)-2-methylmalate dehydratase small subunit: leuD (AMS64_19700). Then: (2R,3S)-3-Isopropylmalate <=> 2-Isopropylmaleate + H2O (R04001, EC 4.2.1.33). Catalysed by 3-isopropylmalate/(R)-2-methylmalate dehydratase large subunit: AMS64_19695; 3-isopropylmalate/(R)-2-methylmalate dehydratase small subunit: leuD.
Step 3: (2R,3S)-3-Isopropylmalate <=> 4-Methyl-2-oxopentanoate. (2R,3S)-3-Isopropylmalate + NAD+ <=> (2S)-2-Isopropyl-3-oxosuccinate + NADH + H+ (R04426, EC 1.1.1.85). Catalysed by 3-isopropylmalate dehydrogenase: AMS64_19690. Then: 4-Methyl-2-oxopentanoate + CO2 <=> (2S)-2-Isopropyl-3-oxosuccinate (R01652). Non-enzymatic.

Fatty acid biosynthesis, initiation (module M00082, complete in this genome)
Step 1: Acetyl-CoA <=> Malonyl-CoA. ATP + Acetyl-CoA + HCO3- <=> ADP + Orthophosphate + Malonyl-CoA (R00742, EC 6.4.1.2). Catalysed by acetyl-CoA carboxylase, biotin carboxylase subunit: AMS64_19005; acetyl-CoA carboxylase carboxyl transferase subunit alpha: AMS64_17960; acetyl-CoA carboxylase carboxyl transferase subunit beta: AMS64_11520; acetyl-CoA carboxylase biotin carboxyl carrier protein: AMS64_19000.
Step 2: Malonyl-CoA <=> Malonyl-[acyl-carrier protein]. Malonyl-CoA + Acyl-carrier protein <=> CoA + Malonyl-[acyl-carrier protein] (R01626, EC 2.3.1.39). Catalysed by [acyl-carrier-protein] S-malonyltransferase: AMS64_09815.
Step 3: From the substrate of step 1: Acetyl-CoA <=> Acetyl-[acyl-carrier protein]. Reaction R01624. No gene is listed for this step.
Step 4: Acetyl-[acyl-carrier protein] + Malonyl-[acyl-carrier protein] <=> Acetoacetyl-[acp]. Reaction R04355 (AMS64_08605, AMS64_09800), as in step 1 of module M00083.
* Alternative to steps 3-4: Acetyl-CoA + Malonyl-[acyl-carrier protein] <=> Acetoacetyl-[acp]. Acetyl-CoA + Malonyl-[acyl-carrier protein] <=> Acetoacetyl-[acp] + CoA + CO2 (R10707, EC 2.3.1.180). Catalysed by 3-oxoacyl-[acyl-carrier-protein] synthase III: AMS64_09820, AMS64_18695.

Pyruvate oxidation, pyruvate => acetyl-CoA (module M00307, complete in this genome)
Step 1: Pyruvate + Thiamin diphosphate => 2-(alpha-Hydroxyethyl)thiamine diphosphate. Pyruvate + Thiamin diphosphate <=> 2-(alpha-Hydroxyethyl)thiamine diphosphate + CO2 (R00014, EC 1.2.4.1, 2.2.1.6). Catalysed by pyruvate dehydrogenase E1 component: aceE (AMS64_03350); acetolactate synthase I/II/III large subunit: AMS64_17810, AMS64_19665, AMS64_22495; acetolactate synthase I/III small subunit: ilvH; acetolactate synthase II small subunit: AMS64_22490.
Step 2: 2-(alpha-Hydroxyethyl)thiamine diphosphate + Enzyme N6-(lipoyl)lysine <=> [Dihydrolipoyllysine-residue acetyltransferase] S-acetyldihydrolipoyllysine + Thiamin diphosphate (R03270, EC 1.2.4.1). Catalysed by pyruvate dehydrogenase E1 component: aceE.
Step 3: [Dihydrolipoyllysine-residue acetyltransferase] S-acetyldihydrolipoyllysine => Acetyl-CoA + Enzyme N6-(dihydrolipoyl)lysine. Acetyl-CoA + Enzyme N6-(dihydrolipoyl)lysine <=> CoA + [Dihydrolipoyllysine-residue acetyltransferase] S-acetyldihydrolipoyllysine (R02569, EC 2.3.1.12). Catalysed by pyruvate dehydrogenase E2 component (dihydrolipoyllysine-residue acetyltransferase): aceF (AMS64_03355).
* Alternative to steps 1-3: Pyruvate <=> Acetyl-CoA. Pyruvate + CoA + NAD+ <=> Acetyl-CoA + CO2 + NADH + H+ (R00209, EC 1.2.1.104). Catalysed by pyruvate dehydrogenase E1 component: aceE; dihydrolipoyl dehydrogenase: AMS64_03360; pyruvate dehydrogenase E2 component (dihydrolipoyllysine-residue acetyltransferase): aceF. Alternatively: 2 Reduced ferredoxin + Acetyl-CoA + CO2 + 2 H+ <=> 2 Oxidized ferredoxin + Pyruvate + CoA (R01196, EC 1.2.7.1). Catalysed by pyruvate-ferredoxin/flavodoxin oxidoreductase: AMS64_16210. Alternatively: Pyruvate + CoA + Oxidized flavodoxin <=> Acetyl-CoA + CO2 + Reduced flavodoxin (R10866, EC 1.2.8.1). Catalysed by pyruvate-ferredoxin/flavodoxin oxidoreductase: AMS64_16210.
Step 4: Enzyme N6-(dihydrolipoyl)lysine <=> Enzyme N6-(lipoyl)lysine. Reaction R07618 (AMS64_03360), as in step 6 of module M00009.

dTDP-L-Rha biosynthesis, Glc-1P => dTDP-L-Rha (module M00793, complete in this genome)
Step 1: D-Glucose 1-phosphate <=> dTDP-glucose. dTTP + D-Glucose 1-phosphate <=> Diphosphate + dTDP-glucose (R02328, EC 2.7.7.24). Catalysed by glucose-1-phosphate thymidylyltransferase: AMS64_16695.
Step 2: dTDP-glucose <=> dTDP-4-oxo-6-deoxy-D-glucose. dTDP-glucose <=> dTDP-4-oxo-6-deoxy-D-glucose + H2O (R06513, EC 4.2.1.46). Catalysed by dTDP-glucose 4,6-dehydratase: AMS64_16705.
Step 3: dTDP-4-oxo-6-deoxy-D-glucose <=> dTDP-4-dehydro-beta-L-rhamnose (R06514, EC 5.1.3.13). Catalysed by dTDP-4-dehydrorhamnose 3,5-epimerase: AMS64_16690.
Step 4: dTDP-4-dehydro-beta-L-rhamnose <=> dTDP-L-rhamnose. dTDP-L-rhamnose + NADP+ <=> dTDP-4-dehydro-beta-L-rhamnose + NADPH + H+ (R02777, EC 1.1.1.133). Catalysed by dTDP-4-dehydrorhamnose reductase: AMS64_16700.

Glycogen biosynthesis, glucose-1P => glycogen/starch (module M00854, complete in this genome)
Step 1: D-Glucose 1-phosphate <=> UDP-glucose. Reaction R00289 (AMS64_19585), as in step 3 of module M00549.
Step 2: UDP-glucose <=> Amylose. Reaction R00292. No gene is listed for this step.
Step 3: From the substrate of step 1: D-Glucose 1-phosphate <=> ADP-glucose. ATP + D-Glucose 1-phosphate <=> Diphosphate + ADP-glucose (R00948, EC 2.7.7.27). Catalysed by glucose-1-phosphate adenylyltransferase: glgC (AMS64_11070), glgC (AMS64_15275), glgC (AMS64_20755).
Step 4: ADP-glucose <=> Amylose. ADP-glucose + Amylose <=> ADP + Amylose (R02421, EC 2.4.1.21). Catalysed by starch synthase: AMS64_20760.
Step 5: Amylose <=> Starch (R02110, EC 2.4.1.18). Catalysed by 1,4-alpha-glucan branching enzyme: AMS64_04640.

Lipoic acid biosynthesis, plants and bacteria, octanoyl-ACP => dihydrolipoyl-E2/H (module M00881, complete in this genome)
Step 1: Octanoyl-[acp] <=> [Lipoyl-carrier protein E2]-N6-octanoyl-L-lysine. Octanoyl-[acp] + Lipoyl-carrier protein E2 <=> [Lipoyl-carrier protein E2]-N6-octanoyl-L-lysine + Acyl-carrier protein (R12427, EC 2.3.1.181). Catalysed by lipoyl(octanoyl) transferase: AMS64_06170.
Step 2: [Lipoyl-carrier protein E2]-N6-octanoyl-L-lysine <=> Enzyme N6-(dihydrolipoyl)lysine. [Lipoyl-carrier protein E2]-N6-octanoyl-L-lysine + [Fe-S] cluster scaffold protein carrying a [4Fe-4S]2+ cluster + 2 S-Adenosyl-L-methionine + 2 Reduced [2Fe-2S] ferredoxin + 8 H+ <=> Enzyme N6-(dihydrolipoyl)lysine + [Fe-S] cluster scaffold protein + 2 Hydrogen sulfide + 4 Fe2+ + 2 L-Methionine + 2 5'-Deoxyadenosine + 2 Oxidized [2Fe-2S] ferredoxin (R12423, EC 2.8.1.8). Catalysed by lipoyl synthase: AMS64_06165.
Step 3: From the substrate of step 1: Octanoyl-[acp] <=> [Glycine cleavage system H]-N6-octanoyl-L-lysine. Octanoyl-[acp] + Glycine cleavage system H <=> [Glycine cleavage system H]-N6-octanoyl-L-lysine + Acyl-carrier protein (R12428, EC 2.3.1.181). Catalysed by lipoyl(octanoyl) transferase: AMS64_06170.
Step 4: [Glycine cleavage system H]-N6-octanoyl-L-lysine <=> Dihydrolipoylprotein. [Glycine cleavage system H]-N6-octanoyl-L-lysine + [Fe-S] cluster scaffold protein carrying a [4Fe-4S]2+ cluster + 2 S-Adenosyl-L-methionine + 2 Reduced [2Fe-2S] ferredoxin + 8 H+ <=> Dihydrolipoylprotein + [Fe-S] cluster scaffold protein + 2 Hydrogen sulfide + 4 Fe2+ + 2 L-Methionine + 2 5'-Deoxyadenosine + 2 Oxidized [2Fe-2S] ferredoxin (R12424, EC 2.8.1.8). Catalysed by lipoyl synthase: AMS64_06165.

Guanine ribonucleotide degradation, GMP => Urate (module M00959, complete in this genome)
Step 1: GMP <=> Guanosine. GMP + H2O <=> Guanosine + Orthophosphate (R01227, EC 3.1.3.5, 3.1.3.-). Catalysed by 5'-nucleotidase: AMS64_06790, AMS64_08580; 5'-nucleotidase: AMS64_14640; 5'/3'-nucleotidase: AMS64_05125; 5'-nucleotidase / UDP-sugar diphosphatase: ushA; GMP/IMP 5'-nucleotidase: AMS64_20685.
Step 2: Guanosine <=> Guanine. Guanosine + Orthophosphate <=> Guanine + alpha-D-Ribose 1-phosphate (R02147, EC 2.4.2.1). Catalysed by purine-nucleoside phosphorylase: deoD; purine-nucleoside/S-methyl-5'-thioadenosine phosphorylase / adenosine deaminase: AMS64_21955; purine/pyrimidine-nucleoside phosphorylase: AMS64_08855.
Step 3: Guanine <=> Xanthine. Guanine + H2O <=> Xanthine + Ammonia (R01676, EC 3.5.4.3). Catalysed by guanine deaminase: AMS64_09010.
Step 4: Xanthine <=> Urate. Reaction R02103 (AMS64_09025, AMS64_09030, AMS64_09035), as in step 7 of module M00958.

UDP-MurNAc biosynthesis, anhMurNAc => UDP-MurNAc (module M00996, complete in this genome)
Step 1: 1,6-Anhydro-N-acetyl-beta-muramate <=> N-Acetylmuramic acid 6-phosphate. ATP + 1,6-Anhydro-N-acetyl-beta-muramate + H2O <=> ADP + N-Acetylmuramic acid 6-phosphate (R12755, EC 2.7.1.170). Catalysed by anhydro-N-acetylmuramic acid kinase: AMS64_17835.
Step 2: N-Acetylmuramic acid 6-phosphate <=> N-Acetylmuramate. N-Acetylmuramic acid 6-phosphate + H2O <=> N-Acetylmuramate + Orthophosphate (R11785, EC 3.1.3.105). Catalysed by N-acetyl-D-muramate 6-phosphate phosphatase: AMS64_09280, AMS64_14865.
Step 3: N-Acetylmuramate <=> N-Acetylmuramic acid alpha-1-phosphate. N-Acetylmuramate + ATP <=> N-Acetylmuramic acid alpha-1-phosphate + ADP (R11024, EC 2.7.1.221). Catalysed by N-acetylmuramate 1-kinase: AMS64_19315.
Step 4: N-Acetylmuramic acid alpha-1-phosphate <=> UDP-N-acetylmuramate. N-Acetylmuramic acid alpha-1-phosphate + UTP <=> UDP-N-acetylmuramate + Diphosphate (R11025, EC 2.7.7.99). Catalysed by N-acetyl-alpha-D-muramate 1-phosphate uridylyltransferase: AMS64_19310.

Serine biosynthesis, glycerate-3P => serine (module M00020, complete in this genome)
Step 1: 3-Phospho-D-glycerate <=> 3-Phosphonooxypyruvate. 3-Phospho-D-glycerate + NAD+ <=> 3-Phosphonooxypyruvate + NADH + H+ (R01513, EC 1.1.1.95). Catalysed by D-3-phosphoglycerate dehydrogenase / 2-oxoglutarate reductase: AMS64_12690.
Step 2: 3-Phosphonooxypyruvate <=> O-Phospho-L-serine. O-Phospho-L-serine + 2-Oxoglutarate <=> 3-Phosphonooxypyruvate + L-Glutamate (R04173, EC 2.6.1.52). Catalysed by phosphoserine aminotransferase: AMS64_11025.
Step 3: O-Phospho-L-serine <=> L-Serine. O-Phospho-L-serine + H2O <=> L-Serine + Orthophosphate (R00582, EC 3.1.3.3). Catalysed by phosphoserine phosphatase: AMS64_20075.

Phenylalanine biosynthesis, chorismate => phenylpyruvate => phenylalanine (module M00024, complete in this genome)
Step 1: Chorismate <=> Prephenate (R01715, EC 5.4.99.5). Catalysed by chorismate mutase / prephenate dehydratase: pheA (AMS64_18365); chorismate mutase / prephenate dehydrogenase: tyrA (AMS64_15285).
Step 2: Prephenate <=> Phenylpyruvate. Prephenate <=> Phenylpyruvate + H2O + CO2 (R01373, EC 4.2.1.51). Catalysed by chorismate mutase / prephenate dehydratase: pheA.
